Riboflavin metabolism in Pseudostreptobacillus hongkongensis
Subsystem of 1162717.3 (emmamglass/ProbioticsAndWomensHealth), a genome-scale metabolic model of Pseudostreptobacillus hongkongensis. It holds 4 reactions and 7 genes.
The model file names no subsystems; reactions are grouped by the subsystem or pathway that their identifiers have in BiGG, VMH, KEGG or MetaCyc, so a group may be only a fragment of its pathway.
Identifiers like sgt:SGGB_0379 are KEGG genes, often of other species, which seem to stand in for this genome's matching genes.

1. 5-amino-6-(5-phosphoribitylamino)uracil phosphatase, EC 3.1.3.-, 3.1.3.104
   5-Amino-6--5-phosphoribitylaminouracil + H2O -> 4--1-D-Ribitylamino-5-aminouracil + Phosphate  (cytosol)
   Genes: sgt:SGGB_0379 or bmh:BMWSH_3309 or bkw:BkAM31D_06720

2. Fmn Hydrolase, EC 3.1.3.-, 3.1.3.102, 3.1.3.2
   H2O + FMN -> Riboflavin + Phosphate + H+  (cytosol)
   Genes: koa:H3L93_11235 or lgo:JCM16774_2019

3. ATP:riboflavin 5'-phosphotransferase, EC 2.7.1.26
   ATP + Riboflavin <-> ADP + FMN  (cytosol)
   Genes: smf:Smon_0763 or sbr:SY1_23010

4. ATP:FMN adenylyltransferase, EC 2.7.7.2
   ATP + FMN -> FAD + PPi  (cytosol)
   Genes: smf:Smon_0763 or sbr:SY1_23010

Genes: koa:H3L93_11235, lgo:JCM16774_2019, smf:Smon_0763, sbr:SY1_23010, sgt:SGGB_0379, bmh:BMWSH_3309, bkw:BkAM31D_06720